Transport [erm, n] in Saccharomyces cerevisiae S288C
Subsystem of The Consensus Genome-Scale Metabolic Model of Yeast (hongzhonglu/digital_cell_course), a genome-scale metabolic model of Saccharomyces cerevisiae S288C. It holds 8 reactions.

1. 1-phosphatidyl-1D-myo-inositol (1-16:0, 2-16:1) transport, ER membrane-nucleus
   1-phosphatidyl-1D-myo-inositol (1-16:0, 2-16:1) [endoplasmic reticulum membrane] <-> 1-phosphatidyl-1D-myo-inositol (1-16:0, 2-16:1) [nucleus]

2. 1-phosphatidyl-1D-myo-inositol (1-16:1, 2-16:1) transport, ER membrane-nucleus
   1-phosphatidyl-1D-myo-inositol (1-16:1, 2-16:1) [endoplasmic reticulum membrane] <-> 1-phosphatidyl-1D-myo-inositol (1-16:1, 2-16:1) [nucleus]

3. 1-phosphatidyl-1D-myo-inositol (1-18:0, 2-16:1) transport, ER membrane-nucleus
   1-phosphatidyl-1D-myo-inositol (1-18:0, 2-16:1) [endoplasmic reticulum membrane] <-> 1-phosphatidyl-1D-myo-inositol (1-18:0, 2-16:1) [nucleus]

4. 1-phosphatidyl-1D-myo-inositol (1-18:1, 2-16:1) transport, ER membrane-nucleus
   1-phosphatidyl-1D-myo-inositol (1-18:1, 2-16:1) [endoplasmic reticulum membrane] <-> 1-phosphatidyl-1D-myo-inositol (1-18:1, 2-16:1) [nucleus]

5. 1-phosphatidyl-1D-myo-inositol (1-16:0, 2-18:1) transport, ER membrane-nucleus
   1-phosphatidyl-1D-myo-inositol (1-16:0, 2-18:1) [endoplasmic reticulum membrane] <-> 1-phosphatidyl-1D-myo-inositol (1-16:0, 2-18:1) [nucleus]

6. 1-phosphatidyl-1D-myo-inositol (1-16:1, 2-18:1) transport, ER membrane-nucleus
   1-phosphatidyl-1D-myo-inositol (1-16:1, 2-18:1) [endoplasmic reticulum membrane] <-> 1-phosphatidyl-1D-myo-inositol (1-16:1, 2-18:1) [nucleus]

7. 1-phosphatidyl-1D-myo-inositol (1-18:0, 2-18:1) transport, ER membrane-nucleus
   1-phosphatidyl-1D-myo-inositol (1-18:0, 2-18:1) [endoplasmic reticulum membrane] <-> 1-phosphatidyl-1D-myo-inositol (1-18:0, 2-18:1) [nucleus]

8. 1-phosphatidyl-1D-myo-inositol (1-18:1, 2-18:1) transport, ER membrane-nucleus
   1-phosphatidyl-1D-myo-inositol (1-18:1, 2-18:1) [endoplasmic reticulum membrane] <-> 1-phosphatidyl-1D-myo-inositol (1-18:1, 2-18:1) [nucleus]